beta-Alanine metabolism in Pseudomonas aeruginosa B136-33
Subsystem of Path2Models BMID000000142594, a genome-scale metabolic model of Pseudomonas aeruginosa B136-33. It holds 11 reactions and 18 genes.
The model assigns no subsystems; reactions are grouped by the KEGG pathway of their KEGG reaction, so a group may be only a fragment of its pathway. Arrows are two-way because the pipeline did not curate directions.

1. 5,6-Dihydrouracil amidohydrolase, EC 3.5.2.2
   H2O + 5,6-dihydrouracil <-> H(+) + N-carbamoyl-beta-alaninate  (intracellular)
   Genes: G655_02245

2. 4-aminobutanal:NAD+ 1-oxidoreductase, EC 1.2.1.-, 1.2.1.19, 1.2.1.3
   H2O + 4-ammoniobutanal + NAD(+) <-> 2 H(+) + NADH(2-) + 4-aminobutanoate  (intracellular)
   Genes: G655_27960 or G655_13995

3. 3-Oxopropanoate:NAD+ oxidoreductase (decarboxylating, CoA-acetylating), EC 1.2.1.-, 1.2.1.18, 1.2.1.27
   CoA + 3-oxopropanoate + NAD(+) <-> NADH(2-) + CO(2) + acetyl-CoA(4-)  (intracellular)
   Genes: G655_00660 or G655_06945 or G655_21635

4. 3-Oxopropanoate:NADP+ oxidoreductase (decarboxylating, CoA-acetylating), EC 1.2.1.-, 1.2.1.18
   CO(2) + acetyl-CoA(4-) + NADPH <-> CoA + 3-oxopropanoate + NADP(+)  (intracellular)
   Genes: G655_00660 or G655_06945 or G655_21635

5. L-Alanine:3-oxopropanoate aminotransferase, EC 2.6.1.18
   3-oxopropanoate + L-alanine zwitterion <-> beta-alanine zwitterion + pyruvate  (intracellular)
   Genes: G655_00670 or G655_27965

6. (R)-Pantoate:beta-alanine ligase (AMP-forming), EC 6.3.2.1
   H(+) + diphosphate(3-) + AMP + (R)-pantothenate <-> beta-alanine zwitterion + ATP + (R)-pantoate  (intracellular)
   Genes: G655_24930

7. L-aspartate 1-carboxy-lyase (beta-alanine-forming), EC 4.1.1.11, 4.1.1.15
   H(+) + L-aspartate(1-) <-> CO(2) + beta-alanine zwitterion  (intracellular)
   Genes: G655_24935

8. beta-alanine:2-oxoglutarate aminotransferase, EC 2.6.1.19, 2.6.1.55
   3-oxopropanoate + L-glutamate <-> beta-alanine zwitterion + 2-oxoglutarate  (intracellular)
   Genes: G655_00670 or G655_27965

9. S-adenosylmethioninamine:spermidine 3-aminopropyltransferase, EC 2.5.1.16, 2.5.1.22
   H(+) + 5'-S-methyl-5'-thioadenosine + spermine(4+) <-> spermidine(3+) + S-adenosylmethioninaminium  (intracellular)
   Genes: G655_16745 or G655_25150

10. spermidine:(acceptor) oxidoreductase, EC 1.5.3.14, 1.5.99.6
   hydrogen peroxide + propane-1,3-diamine + 4-ammoniobutanal <-> spermidine(3+) + H2O + dioxygen  (intracellular)
   Genes: G655_06230

11. 3-Hydroxypropionyl-CoA hydro-lyase, EC 4.2.1.116, 4.2.1.17
   H2O + acryloyl-CoA(4-) <-> 3-hydroxypropanoyl-CoA(4-)  (intracellular)
   Genes: G655_07585 or G655_09715 or G655_16050 or G655_16430 or G655_16485

Genes: G655_02245, G655_27960, G655_13995, G655_16745, G655_25150, G655_07585, G655_09715, G655_16050, G655_16430, G655_16485, G655_00660, G655_06945, G655_21635, G655_00670, G655_27965, G655_24930, G655_24935, G655_06230